Cardiolipin Biosynthesis CL(11:0/i-19:0/i-21:0/23:0) (SMP0615582)

Organism: Rattus norvegicus
Category: Metabolite Pathway / Metabolic
Propagated by homology from SMP0188780

Description
Cardiolipin (CL) is an important component of the inner mitochondrial membrane where it constitutes about 20% of the total lipid composition. It is essential for the optimal function of numerous enzymes that are involved in mitochondrial energy metabolism (Wikipedia). Cardiolipin biosynthesis occurs mainly in the mitochondria, but there also exists an alternative synthesis route for CDP-diacylglycerol that takes place in the endoplasmic reticulum. This second route may supplement this pathway. All membrane-localized enzymes are coloured dark green in the image. First, dihydroxyacetone phosphate (or glycerone phosphate) from glycolysis is used by the cytosolic enzyme glycerol-3-phosphate dehydrogenase [NAD(+)] to synthesize sn-glycerol 3-phosphate. Second, the mitochondrial outer membrane enzyme glycerol-3-phosphate acyltransferase esterifies an acyl-group to the sn-1 position of sn-glycerol 3-phosphate to form 1-acyl-sn-glycerol 3-phosphate (lysophosphatidic acid or LPA). Third, the enzyme 1-acyl-sn-glycerol-3-phosphate acyltransferase converts LPA into phosphatidic acid (PA or 1,2-diacyl-sn-glycerol 3-phosphate) by esterifying an acyl-group to the sn-2 position of the glycerol backbone. PA is then transferred to the inner mitochondrial membrane to continue cardiolipin synthesis. Fourth, magnesium-dependent phosphatidate cytidylyltransferase catalyzes the conversion of PA into CDP-diacylglycerol. Fifth, CDP-diacylglycerol--glycerol-3-phosphate 3-phosphatidyltransferase synthesizes phosphatidylglycerophosphate (PGP). Sixth, phosphatidylglycerophosphatase and protein-tyrosine phosphatase dephosphorylates PGP to form phosphatidylglycerol (PG). Last, cardiolipin synthase catalyzes the synthesis of cardiolipin by transferring a phosphatidyl group from a second CDP-diacylglycerol to PG. It requires a divalent metal cation cofactor.

References
PMID 15057822, PMID 22673903, PMID 15489334, PMID 15632090